Naphthalene degradation - Bacillus anthracis Ames Ancestor
KEGG pathway bar00626
Organism: Bacillus anthracis Ames Ancestor (Prokaryotes > Bacteria > Bacilli > Bacillus)
Derived from the reference map by orthology, which does not show that the pathway is active here.
Class: Metabolism > Xenobiotics biodegradation and metabolism

Reactions
  1-Hydroxymethylnaphthalene => 1-Naphthaldehyde. 1-Hydroxymethylnaphthalene + NAD+ <=> 1-Naphthaldehyde + NADH + H+ (R06917, EC 1.1.1.1). Catalysed by alcohol dehydrogenase: GBAA_3566, GBAA_2222, GBAA_2588; S-(hydroxymethyl)glutathione dehydrogenase / alcohol dehydrogenase: GBAA_3131; acetaldehyde dehydrogenase / alcohol dehydrogenase: GBAA_4599; alcohol dehydrogenase, propanol-preferring: GBAA_2267.
  (2-Naphthyl)methanol => 2-Naphthaldehyde. (2-Naphthyl)methanol + NAD+ <=> 2-Naphthaldehyde + NADH + H+ (R06927, EC 1.1.1.1). Catalysed by alcohol dehydrogenase: GBAA_3566, GBAA_2222, GBAA_2588; S-(hydroxymethyl)glutathione dehydrogenase / alcohol dehydrogenase: GBAA_3131; acetaldehyde dehydrogenase / alcohol dehydrogenase: GBAA_4599; alcohol dehydrogenase, propanol-preferring: GBAA_2267.
